# Biosynthesis of cofactors - Candidatus Hydrogenosomobacter endosymbioticus
KEGG pathway hec01240
Organism: Candidatus Hydrogenosomobacter endosymbioticus (Prokaryotes > Bacteria > Alphaproteobacteria > Hydrogenosomobacter)
Genes are placed on KEGG's reference pathway by orthology. The organism may not use every step.
Class: Pathway map

## Pyrimidine ribonucleotide biosynthesis, UMP => UDP/UTP,CDP/CTP (module M00052, complete in this genome)
1) UMP <=> UDP. ATP + UMP <=> ADP + UDP (R00158, EC 2.7.4.22). Catalysed by uridylate kinase: pyrH (HYD_1840).
2) UDP <=> UTP. ATP + UDP <=> ADP + UTP (R00156, EC 2.7.4.6). Catalysed by nucleoside-diphosphate kinase: ndk (HYD_6480).
3) UTP => CTP. ATP + UTP + Ammonia <=> ADP + Orthophosphate + CTP (R00571, EC 6.3.4.2). Catalysed by CTP synthase: pyrG (HYD_5790). Alternatively: ATP + UTP + L-Glutamine + H2O <=> ADP + Orthophosphate + CTP + L-Glutamate (R00573, EC 6.3.4.2). Catalysed by CTP synthase: pyrG.
4) CTP <=> CDP. ATP + CDP <=> ADP + CTP (R00570, EC 2.7.4.6). Catalysed by nucleoside-diphosphate kinase: ndk.

## Lipoic acid biosynthesis, plants and bacteria, octanoyl-ACP => dihydrolipoyl-E2/H (module M00881, complete in this genome)
1) Octanoyl-[acp] => [Lipoyl-carrier protein E2]-N6-octanoyl-L-lysine. Octanoyl-[acp] + Lipoyl-carrier protein E2 <=> [Lipoyl-carrier protein E2]-N6-octanoyl-L-lysine + Acyl-carrier protein (R12427, EC 2.3.1.181). Catalysed by lipoyl(octanoyl) transferase: lipB (HYD_0940).
2) [Lipoyl-carrier protein E2]-N6-octanoyl-L-lysine => Enzyme N6-(dihydrolipoyl)lysine. [Lipoyl-carrier protein E2]-N6-octanoyl-L-lysine + [Fe-S] cluster scaffold protein carrying a [4Fe-4S]2+ cluster + 2 S-Adenosyl-L-methionine + 2 Reduced [2Fe-2S] ferredoxin + 8 H+ <=> Enzyme N6-(dihydrolipoyl)lysine + [Fe-S] cluster scaffold protein + 2 Hydrogen sulfide + 4 Fe2+ + 2 L-Methionine + 2 5'-Deoxyadenosine + 2 Oxidized [2Fe-2S] ferredoxin (R12423, EC 2.8.1.8). Catalysed by lipoyl synthase: lipA1 (HYD_2880).
3) From the substrate of step 1: Octanoyl-[acp] => [Glycine cleavage system H]-N6-octanoyl-L-lysine. Octanoyl-[acp] + Glycine cleavage system H <=> [Glycine cleavage system H]-N6-octanoyl-L-lysine + Acyl-carrier protein (R12428, EC 2.3.1.181). Catalysed by lipoyl(octanoyl) transferase: lipB.
4) [Glycine cleavage system H]-N6-octanoyl-L-lysine => Dihydrolipoylprotein. [Glycine cleavage system H]-N6-octanoyl-L-lysine + [Fe-S] cluster scaffold protein carrying a [4Fe-4S]2+ cluster + 2 S-Adenosyl-L-methionine + 2 Reduced [2Fe-2S] ferredoxin + 8 H+ <=> Dihydrolipoylprotein + [Fe-S] cluster scaffold protein + 2 Hydrogen sulfide + 4 Fe2+ + 2 L-Methionine + 2 5'-Deoxyadenosine + 2 Oxidized [2Fe-2S] ferredoxin (R12424, EC 2.8.1.8). Catalysed by lipoyl synthase: lipA1.

## Pimeloyl-ACP biosynthesis, BioC-BioH pathway, malonyl-ACP => pimeloyl-ACP (module M00572, partly present)
1) Malonyl-[acyl-carrier protein] => Malonyl-[acp] methyl ester. Reaction R09543. No gene is listed for this step.
2) Malonyl-[acp] methyl ester => 3-Ketoglutaryl-[acp] methyl ester. Malonyl-[acp] methyl ester + Malonyl-[acyl-carrier protein] <=> 3-Ketoglutaryl-[acp] methyl ester + CO2 + Acyl-carrier protein (R10115, EC 2.3.1.179). Catalysed by 3-oxoacyl-[acyl-carrier-protein] synthase II: HYD_2200.
3) 3-Ketoglutaryl-[acp] methyl ester => 3-Hydroxyglutaryl-[acp] methyl ester. 3-Ketoglutaryl-[acp] methyl ester + NADPH + H+ <=> 3-Hydroxyglutaryl-[acp] methyl ester + NADP+ (R10116, EC 1.1.1.100). Catalysed by 3-oxoacyl-[acyl-carrier protein] reductase: fabG (HYD_1650).
4) 3-Hydroxyglutaryl-[acp] methyl ester => Enoylglutaryl-[acp] methyl ester. 3-Hydroxyglutaryl-[acp] methyl ester <=> Enoylglutaryl-[acp] methyl ester + H2O (R10117, EC 4.2.1.59). Catalysed by 3-hydroxyacyl-[acyl-carrier-protein] dehydratase: fabZ (HYD_3700).
5) Enoylglutaryl-[acp] methyl ester => Glutaryl-[acp] methyl ester. Enoylglutaryl-[acp] methyl ester + NADPH + H+ <=> Glutaryl-[acp] methyl ester + NADP+ (R10118, EC 1.3.1.10). Catalysed by enoyl-[acyl-carrier protein] reductase I: fabI1 (HYD_5200).
6) Glutaryl-[acp] methyl ester => 3-Ketopimeloyl-[acp] methyl ester. Glutaryl-[acp] methyl ester + Malonyl-[acyl-carrier protein] <=> 3-Ketopimeloyl-[acp] methyl ester + CO2 + Acyl-carrier protein (R10119, EC 2.3.1.179). Catalysed by 3-oxoacyl-[acyl-carrier-protein] synthase II: HYD_2200.
7) 3-Ketopimeloyl-[acp] methyl ester => 3-Hydroxypimeloyl-[acp] methyl ester. 3-Ketopimeloyl-[acp] methyl ester + NADPH + H+ <=> 3-Hydroxypimeloyl-[acp] methyl ester + NADP+ (R10120, EC 1.1.1.100). Catalysed by 3-oxoacyl-[acyl-carrier protein] reductase: fabG.
8) 3-Hydroxypimeloyl-[acp] methyl ester => Enoylpimeloyl-[acp] methyl ester. 3-Hydroxypimeloyl-[acp] methyl ester <=> Enoylpimeloyl-[acp] methyl ester + H2O (R10121, EC 4.2.1.59). Catalysed by 3-hydroxyacyl-[acyl-carrier-protein] dehydratase: fabZ.
9) Enoylpimeloyl-[acp] methyl ester => Pimeloyl-[acyl-carrier protein] methyl ester. Enoylpimeloyl-[acp] methyl ester + NADPH + H+ <=> Pimeloyl-[acyl-carrier protein] methyl ester + NADP+ (R10122, EC 1.3.1.10). Catalysed by enoyl-[acyl-carrier protein] reductase I: fabI1.
10) Pimeloyl-[acyl-carrier protein] methyl ester => Pimeloyl-[acyl-carrier protein]. Reaction R09725. No gene is listed for this step.

## Thiamine biosynthesis, archaea, AIR (+ NAD+) => TMP/TPP (module M00896, partly present)
1) Glycine + NAD+ => ADP-5-ethyl-4-methylthiazole-2-carboxylate. Reaction R12026. No gene is listed for this step.
2) ADP-5-ethyl-4-methylthiazole-2-carboxylate => 2-(2-Carboxy-4-methylthiazol-5-yl)ethyl phosphate. Reaction R10711. No gene is listed for this step.
3) New starting compound: Aminoimidazole ribotide => 4-Amino-2-methyl-5-(phosphooxymethyl)pyrimidine. Reaction R03472. No gene is listed for this step.
4) 4-Amino-2-methyl-5-(phosphooxymethyl)pyrimidine => 4-Amino-5-hydroxymethyl-2-methylpyrimidine diphosphate. ATP + 4-Amino-2-methyl-5-(phosphooxymethyl)pyrimidine <=> ADP + 4-Amino-5-hydroxymethyl-2-methylpyrimidine diphosphate (R04509, EC 2.7.4.7). Catalysed by hydroxymethylpyrimidine/phosphomethylpyrimidine kinase: thiD (HYD_5030).
5) 4-Amino-5-hydroxymethyl-2-methylpyrimidine diphosphate + 2-(2-Carboxy-4-methylthiazol-5-yl)ethyl phosphate => Thiamin monophosphate. 4-Amino-5-hydroxymethyl-2-methylpyrimidine diphosphate + 2-(2-Carboxy-4-methylthiazol-5-yl)ethyl phosphate <=> Thiamin monophosphate + Diphosphate + CO2 (R10712, EC 2.5.1.3). Catalysed by thiamine-phosphate pyrophosphorylase: thiE (HYD_4010).
6) Thiamin monophosphate => Thiamin diphosphate. ATP + Thiamin monophosphate <=> ADP + Thiamin diphosphate (R00617, EC 2.7.4.16). Catalysed by thiamine-monophosphate kinase: thiL (HYD_3790).

## Adenine ribonucleotide biosynthesis, IMP => ADP,ATP (module M00049, partly present)
1) IMP => N6-(1,2-Dicarboxyethyl)-AMP. Reaction R01135. No gene is listed for this step.
2) N6-(1,2-Dicarboxyethyl)-AMP => AMP. Reaction R01083. No gene is listed for this step.
3) AMP => ADP. ATP + AMP <=> 2 ADP (R00127, EC 2.7.4.3). Catalysed by adenylate kinase: adk (HYD_1360).
4) ADP => ATP. ATP + NDP <=> ADP + Nucleoside triphosphate (R00331, EC 2.7.4.6). Catalysed by nucleoside-diphosphate kinase: ndk.

## Further reactions
  L-Glutamate => L-Glutamyl-tRNA(Glu). tRNA(Glu) + L-Glutamate + ATP <=> L-Glutamyl-tRNA(Glu) + Diphosphate + AMP (R05578, EC 6.1.1.17). Catalysed by glutamyl-tRNA synthetase: gltX2_1 (HYD_4170), gltX2_2 (HYD_6320).
  2-Oxo-3-hydroxy-4-phosphobutanoate <=> O-Phospho-4-hydroxy-L-threonine. O-Phospho-4-hydroxy-L-threonine + 2-Oxoglutarate <=> 2-Oxo-3-hydroxy-4-phosphobutanoate + L-Glutamate (R05085, EC 2.6.1.52). Catalysed by phosphoserine aminotransferase: HYD_3000.
  (R)-Pantoate + beta-Alanine => Pantothenate. ATP + (R)-Pantoate + beta-Alanine <=> AMP + Diphosphate + Pantothenate (R02473, EC 6.3.2.1). Catalysed by pantoate--beta-alanine ligase: HYD_4970.
  4-Methyl-5-(2-phosphooxyethyl)thiazole + 4-Amino-5-hydroxymethyl-2-methylpyrimidine diphosphate => Thiamin monophosphate. 4-Amino-5-hydroxymethyl-2-methylpyrimidine diphosphate + 4-Methyl-5-(2-phosphooxyethyl)thiazole <=> Diphosphate + Thiamin monophosphate (R03223, EC 2.5.1.3). Catalysed by thiamine-phosphate pyrophosphorylase: thiE.
  4-Amino-5-hydroxymethyl-2-methylpyrimidine => 4-Amino-2-methyl-5-(phosphooxymethyl)pyrimidine. ATP + 4-Amino-5-hydroxymethyl-2-methylpyrimidine <=> ADP + 4-Amino-2-methyl-5-(phosphooxymethyl)pyrimidine (R03471, EC 2.7.1.49). Catalysed by hydroxymethylpyrimidine/phosphomethylpyrimidine kinase: thiD.
  5-(2-Hydroxyethyl)-4-methylthiazole => 4-Methyl-5-(2-phosphooxyethyl)thiazole. ATP + 5-(2-Hydroxyethyl)-4-methylthiazole <=> ADP + 4-Methyl-5-(2-phosphooxyethyl)thiazole (R04448, EC 2.7.1.50). Catalysed by hydroxyethylthiazole kinase: thiM (HYD_5010).
  Enzyme N6-(dihydrolipoyl)lysine <=> Enzyme N6-(lipoyl)lysine. Enzyme N6-(dihydrolipoyl)lysine + NAD+ <=> Enzyme N6-(lipoyl)lysine + NADH + H+ (R07618, EC 1.8.1.4). Catalysed by dihydrolipoyl dehydrogenase: HYD_6410.
  L-Cysteine => [Enzyme]-S-sulfanylcysteine. [Enzyme]-cysteine + L-Cysteine <=> [Enzyme]-S-sulfanylcysteine + L-Alanine (R07460, EC 2.8.1.7). Catalysed by cysteine desulfurase: iscS (HYD_6390).

## Modules complete in this genome
  Pyrimidine ribonucleotide biosynthesis, UMP => UDP/UTP,CDP/CTP (M00052)
  Lipoic acid biosynthesis, plants and bacteria, octanoyl-ACP => dihydrolipoyl-E2/H (M00881)
